Organism: Prevotella buccae ATCC 33574
Category: Metabolite Pathway / Metabolic
Propagated by homology from SMP0000841

Description:
Galactose can be synthesized through two pathways: melibiose degradation involving an alpha galactosidase and lactose degradation involving a beta galactosidase. Melibiose is first transported inside the cell through the melibiose:Li+/Na+/H+ symporter. Once inside the cell, melibiose is degraded through alpha galactosidase into an alpha-D-galactose and a beta-D-glucose. The beta-D-glucose is phosphorylated by a glucokinase to produce a beta-D-glucose-6-phosphate which can spontaneously be turned into a alpha D glucose 6 phosphate. This alpha D-glucose-6-phosphate is metabolized into a glucose -1-phosphate through a phosphoglucomutase-1. The glucose -1-phosphate is transformed into a uridine diphosphate glucose through UTP--glucose-1-phosphate uridylyltransferase. The product, uridine diphosphate glucose, can undergo a reversible reaction in which it can be turned into uridine diphosphategalactose through an UDP-glucose 4-epimerase. Galactose can also be produced by lactose degradation involving a lactose permease to uptake lactose from the environment and a beta-galactosidase to turn lactose into Beta-D-galactose. Beta-D-galactose can also be uptaken from the environment through a galactose proton symporter. Galactose is degraded through the following process: Beta-D-galactose is introduced into the cytoplasm through a galactose proton symporter, or it can be synthesized from an alpha lactose that is introduced into the cytoplasm through a lactose permease. Alpha lactose interacts with water through a beta-galactosidase resulting in a beta-D-glucose and beta-D-galactose. Beta-D-galactose is isomerized into D-galactose. D-Galactose undergoes phosphorylation through a galactokinase, hence producing galactose 1 phosphate. On the other side of the pathway, a gluose-1-phosphate (product of the interaction of alpha-D-glucose 6-phosphate with a phosphoglucomutase resulting in a alpha-D-glucose-1-phosphate, an isomer of Glucose 1-phosphate, or an isomer of Beta-D-glucose 1-phosphate) interacts with UTP and a hydrogen ion in order to produce a uridine diphosphate glucose. This is followed by the interaction of galactose-1-phosphate with an established amount of uridine diphosphate glucose through a galactose-1-phosphate uridylyltransferase, which in turn output a glucose-1-phosphate and a uridine diphosphate galactose. The glucose -1-phosphate is transformed into a uridine diphosphate glucose through UTP--glucose-1-phosphate uridylyltransferase. The product, uridine diphosphate glucose, can undergo a reversible reaction in which it can be turned into uridine diphosphategalactose through an UDP-glucose 4-epimerase, and so the cycle can keep going as long as more lactose or galactose is imported into the cell

Pathway: Galactose Metabolism (SMP0405712)